One subsystem of Path2Models BMID000000140389, a genome-scale metabolic model of Brucella suis VBI22: 9 reactions and 15 genes.
The model assigns no subsystems; reactions are grouped by the KEGG pathway of their KEGG reaction, so a group may be only a fragment of its pathway. Arrows are two-way because the pipeline did not curate directions.

1. ATP:D-glucose 6-phosphotransferase, EC 2.7.1.1, 2.7.1.2
   H(+) + beta-D-glucose 6-phosphate(2-) + ADP ⇌ ATP + D-glucopyranose  (intracellular)
   Genes: BSVBI22_B1040

2. dTDP-4-dehydro-6-deoxy-D-glucose 3,5-epimerase, EC 5.1.3.13
   dTDP-4-dehydro-6-deoxy-L-mannose(2-) ⇌ dTDP-4-dehydro-6-deoxy-alpha-D-glucose  (intracellular)
   Genes: BSVBI22_B0433 or MetaCyc_GJTI_2663_MONOMER

3. dTDPglucose 4,6-hydro-lyase, EC 4.2.1.46
   H2O + dTDP-4-dehydro-6-deoxy-alpha-D-glucose ⇌ dTDP-alpha-D-glucose  (intracellular)
   Genes: BSVBI22_B0536 or BSVBI22_B0844

4. dTTP:alpha-D-glucose-1-phosphate thymidylyltransferase, EC 2.7.7.24, 2.7.7.33
   H(+) + diphosphate(3-) + dTDP-alpha-D-glucose ⇌ H(+) + dTTP(3-) + alpha-D-glucose 1-phosphate(2-)  (intracellular)

5. alpha-D-Glucose 1-phosphate 1,6-phosphomutase, EC 5.4.2.2, 5.4.2.5
   beta-D-glucose 6-phosphate(2-) ⇌ alpha-D-glucose 1-phosphate(2-)  (intracellular)
   Genes: BSVBI22_A0058

6. myo-Inositol:NAD+ 2-oxidoreductase, EC 1.1.1.18
   H(+) + NADH(2-) + 2,4,6/3,5-pentahydroxycyclohexanone ⇌ myo-inositol + NAD(+)  (intracellular)
   Genes: BSVBI22_B0703

7. 1D-myo-Inositol 3-phosphate phosphohydrolase, EC 3.1.3.25
   H2O + 1D-myo-inositol 3-phosphate(2-) ⇌ myo-inositol + phosphate  (intracellular)
   Genes: BSVBI22_A1707 or BSVBI22_B0208 or BSVBI22_B0709 or MetaCyc_GJTI_2274_MONOMER or MetaCyc_GJTI_2437_MONOMER or MetaCyc_GJTI_2943_MONOMER or MetaCyc_GJTI_840_MONOMER or MetaCyc_GJTI_1744_MONOMER

8. dTDP-6-deoxy-L-talose:NADP+ 4-oxidoreductase, EC 1.1.1.133, 1.1.1.134
   H(+) + dTDP-4-dehydro-6-deoxy-L-mannose(2-) + NADPH ⇌ NADP(+) + dTDP-6-deoxy-beta-L-mannose  (intracellular)

9. 1D-myo-inositol-3-phosphate lyase (isomerizing), EC 5.5.1.4
   beta-D-glucose 6-phosphate(2-) ⇌ 1D-myo-inositol 3-phosphate(2-)  (intracellular)

Subsystem: Streptomycin biosynthesis